AGORA 1.03 Listeria monocytogenes serotype 7 SLCC 2482: Ubiquinone and other terpenoid-quinone biosynthesis
Organism: Listeria monocytogenes serotype 7 SLCC 2482
19 reactions and 9 genes.

reaction | equation | compartment | EC | gene rule | PMID
AMMQT8r: S-adenosylmethione:2-demthylmenaquinone methyltransferase (menaquinone 8) | 2-Demethylmenaquinone 8 + S-Adenosyl-L-methionine <=> S-Adenosyl-L-homocysteine + proton + Menaquinone 8 | cytosol | - | 863767.5.peg.1364 | -
PHYQS: 2-heptaprenyl-1,4-naphthoquinone methyltransferase (EC 2.1.1.163) | S-Adenosyl-L-methionine + Demethylphylloquinone <=> S-Adenosyl-L-homocysteine + proton + phylloquinone | cytosol | - | (863767.5.peg.644 or 863767.5.peg.1996) or 863767.5.peg.1364 | -
CHRPL: Chorismate pyruvate lyase | chorismate => 4-hydroxybenzoate + pyruvate | cytosol | 4.1.3.40 | - | -
HBZOPT: Hydroxybenzoate octaprenyltransferase | 4-hydroxybenzoate + all-trans-Octaprenyl diphosphate => 3-Octaprenyl-4-hydroxybenzoate + Diphosphate | cytosol | 2.5.1.39 | - | -
OPHBDC: Octaprenyl-hydroxybenzoate decarboxylase | 3-Octaprenyl-4-hydroxybenzoate + proton => 2-Octaprenylphenol + carbon dioxide | cytosol | 4.1.1.98 | - | -
OPHHX3: 2-Octaprenylphenol hydroxylase (anaerobic) | 2-Octaprenylphenol + 2 ATP + 3 Water + Nicotinamide adenine dinucleotide => 2-Octaprenyl-6-hydroxyphenol + 2 ADP + 3 proton + Nicotinamide adenine dinucleotide - reduced + 2 hydrogenphosphate | cytosol | - | - | -
OHPHM: 2-octaprenyl-6-hydroxyphenol methylase | 2-Octaprenyl-6-hydroxyphenol + S-Adenosyl-L-methionine => 2-Octaprenyl-6-methoxyphenol + S-Adenosyl-L-homocysteine + proton | cytosol | 2.1.1.222 | - | -
OMPHHX3: 2-octaprenyl-6-methoxyphenol hydroxylase (anaerobic) | 2-Octaprenyl-6-methoxyphenol + 2 ATP + 3 Water + Nicotinamide adenine dinucleotide => 2-Octaprenyl-6-methoxy-1,4-benzoquinol + 2 ADP + 3 proton + Nicotinamide adenine dinucleotide - reduced + 2 hydrogenphosphate | cytosol | - | - | -
OMBZLM: 2-Octaprenyl-6-methoxy-benzoquinol methylase | 2-Octaprenyl-6-methoxy-1,4-benzoquinol + S-Adenosyl-L-methionine => 2-Octaprenyl-3-methyl-6-methoxy- 1,4-benzoquinol + S-Adenosyl-L-homocysteine + proton | cytosol | 2.1.1.201 | - | -
OMMBLHX3: 2-Octaprenyl-3-methyl-6-methoxy-1,4-benzoquinol hydroxylase (anaerobic) | 2-Octaprenyl-3-methyl-6-methoxy- 1,4-benzoquinol + 2 ATP + 3 Water + Nicotinamide adenine dinucleotide => 2-Octaprenyl-3-methyl-5-hydroxy-6-methoxy-1,4-benzoquinol + 2 ADP + 3 proton + Nicotinamide adenine dinucleotide - reduced + 2 hydrogenphosphate | cytosol | - | - | -
DMQMT: 3-Dimethylubiquinonol 3-methyltransferase | 2-Octaprenyl-3-methyl-5-hydroxy-6-methoxy-1,4-benzoquinol + S-Adenosyl-L-methionine => S-Adenosyl-L-homocysteine + proton + Ubiquinol-8 | cytosol | 2.1.1.64 | - | -
ICHORS: isochorismate synthase | chorismate <=> Isochorismate | cytosol | 5.4.4.2 | 863767.5.peg.1743 or 863767.5.peg.1743 | -
SEPHCHS: 2-succinyl-5-enolpyruvyl-6-hydroxy-3-cyclohexene-1-carboxylic-acid synthase | 2-Oxoglutarate + proton + Isochorismate => 2-Succinyl-5-enolpyruvyl-6-hydroxy-3-cyclohexene-1-carboxylate + carbon dioxide | cytosol | - | 863767.5.peg.1742 | -
SHCHCS3: 2-succinyl-6-hydroxy-2,4-cyclohexadiene-1-carboxylate synthase | 2-Succinyl-5-enolpyruvyl-6-hydroxy-3-cyclohexene-1-carboxylate => 2-Succinyl-6-hydroxy-2,4-cyclohexadiene-1-carboxylate + pyruvate | cytosol | 4.2.99.20 | - | -
SUCBZS: O-succinylbenzoate-CoA synthase | 2-Succinyl-6-hydroxy-2,4-cyclohexadiene-1-carboxylate => Water + o-Succinylbenzoate | cytosol | 4.2.1.113 | 863767.5.peg.2530 | -
SUCBZL: o-succinylbenzoate-CoA ligase | ATP + Coenzyme A + o-Succinylbenzoate => AMP + Diphosphate + O-Succinylbenzoyl-CoA | cytosol | 6.2.1.26 | 863767.5.peg.1739 | -
NPHS: naphthoate synthase | O-Succinylbenzoyl-CoA => Coenzyme A + 1,4-Dihydroxy-2-naphthoate | cytosol | 4.1.3.36 | 863767.5.peg.1740 | -
DHNAOPT: 1,4-dihydroxy-2-naphthoate octaprenyltransferase (EC 2.5.1.74) | 1,4-Dihydroxy-2-naphthoate + Phytyl diphosphate <=> carbon dioxide + Demethylphylloquinone + proton + Diphosphate | cytosol | - | 863767.5.peg.1744 | -
DHNAOT4: 1,4-dihydroxy-2-naphthoate octaprenyltransferase | 1,4-Dihydroxy-2-naphthoate + proton + all-trans-Octaprenyl diphosphate => 2-Demethylmenaquinol 8 + carbon dioxide + Diphosphate | cytosol | 2.5.1.74 | 863767.5.peg.1744 | -

Genes: 863767.5.peg.1364, 863767.5.peg.1744, 863767.5.peg.1743, 863767.5.peg.1740, 863767.5.peg.644, 863767.5.peg.1996, 863767.5.peg.1742, 863767.5.peg.1739, 863767.5.peg.2530